# cAMP-specific 3',5'-cyclic phosphodiesterase 4D (gene PDE4D, UniProt Q08499, HMDBP00636, locus 5q12); also called DPDE3, PDE43 (part 11 of 11)

Organism: Homo sapiens

## Associated metabolites
PA(i-15:0/22:5(4Z,7Z,10Z,13Z,19Z)-O(16,17)); PA(i-15:0/22:6(4Z,7Z,10Z,12E,16Z,19Z)-OH(14)); PA(i-15:0/22:6(4Z,7Z,10Z,13E,15E,19Z)-OH(17)); PA(i-15:0/22:6(4Z,7Z,11E,13Z,15E,19Z)-2OH(10S,17)); PA(i-15:0/22:6(4Z,8Z,10Z,13Z,16Z,19Z)-OH(7)); PA(i-15:0/22:6(5Z,7Z,10Z,13Z,16Z,19Z)-OH(4)); PA(i-15:0/22:6(5Z,8E,10Z,13Z,15E,19Z)-2OH(7S, 17S)); PA(i-15:0/5-iso PGF2VI); PA(i-15:0/6 keto-PGF1alpha); PA(i-15:0/LTE4); PA(i-15:0/PGD1); PA(i-15:0/PGD2); PA(i-15:0/PGE1); PA(i-15:0/PGE2); PA(i-15:0/PGF1alpha); PA(i-15:0/PGF2alpha); PA(i-15:0/PGJ2); PA(i-15:0/TXB2); PA(i-16:0/18:1(12Z)-2OH(9,10)); PA(i-16:0/18:1(12Z)-O(9S,10R)); PA(i-16:0/18:1(9Z)-O(12,13)); PA(i-16:0/18:2(10E,12Z)+=O(9)); PA(i-16:0/18:2(9Z,11E)+=O(13)); PA(i-16:0/18:3(10,12,15)-OH(9)); PA(i-16:0/18:3(9,11,15)-OH(13)); PA(i-16:0/20:3(5Z,11Z,14Z)-O(8,9)); PA(i-16:0/20:3(5Z,8Z,11Z)-O(14R,15S)); PA(i-16:0/20:3(5Z,8Z,14Z)-O(11S,12R)); PA(i-16:0/20:3(6,8,11)-OH(5)); PA(i-16:0/20:3(8Z,11Z,14Z)-2OH(5,6)); PA(i-16:0/20:3(8Z,11Z,14Z)-O(5,6)); PA(i-16:0/20:4(5E,8Z,12Z,14Z)-OH(11R)); PA(i-16:0/20:4(5Z,7E,11Z,14Z)-OH(9)); PA(i-16:0/20:4(5Z,8Z,10E,14Z)-OH(12S)); PA(i-16:0/20:4(5Z,8Z,11Z,13E)+=O(15)); PA(i-16:0/20:4(5Z,8Z,11Z,13E)-OH(15S)); PA(i-16:0/20:4(5Z,8Z,11Z,14Z)-OH(16R)); PA(i-16:0/20:4(5Z,8Z,11Z,14Z)-OH(17)); PA(i-16:0/20:4(5Z,8Z,11Z,14Z)-OH(18R)); PA(i-16:0/20:4(5Z,8Z,11Z,14Z)-OH(19S)); PA(i-16:0/20:4(5Z,8Z,11Z,14Z)-OH(20)); PA(i-16:0/20:4(6E,8Z,11Z,13E)-2OH(5S,15S)); PA(i-16:0/20:4(6E,8Z,11Z,14Z)+=O(5)); PA(i-16:0/20:4(6E,8Z,11Z,14Z)-OH(5S)); PA(i-16:0/20:4(6Z,8E,10E,14Z)-2OH(5S,12R)); PA(i-16:0/20:4(7E,9E,11Z,13E)-3OH(5S,6R,15S)); PA(i-16:0/20:4(8Z,11Z,14Z,17Z)-2OH(5S,6R)); PA(i-16:0/20:5(5Z,8Z,10E,14Z,17Z)-OH(12)); PA(i-16:0/20:5(5Z,8Z,11Z,14Z,16E)-OH(18)); PA(i-16:0/20:5(5Z,8Z,11Z,14Z,16E)-OH(18R)); PA(i-16:0/20:5(6E,8Z,11Z,14Z,17Z)-OH(5)); PA(i-16:0/20:5(7Z,9Z,11E,13E,17Z)-3OH(5,6,15)); PA(i-16:0/22:5(4Z,7Z,10Z,13Z,19Z)-O(16,17)); PA(i-16:0/22:6(4Z,7Z,10Z,12E,16Z,19Z)-OH(14)); PA(i-16:0/22:6(4Z,7Z,10Z,13E,15E,19Z)-OH(17)); PA(i-16:0/22:6(4Z,7Z,11E,13Z,15E,19Z)-2OH(10S,17)); PA(i-16:0/22:6(4Z,8Z,10Z,13Z,16Z,19Z)-OH(7)); PA(i-16:0/22:6(5Z,7Z,10Z,13Z,16Z,19Z)-OH(4)); PA(i-16:0/22:6(5Z,8E,10Z,13Z,15E,19Z)-2OH(7S, 17S)); PA(i-16:0/5-iso PGF2VI); PA(i-16:0/6 keto-PGF1alpha); PA(i-16:0/LTE4); PA(i-16:0/PGD1); PA(i-16:0/PGD2); PA(i-16:0/PGE1); PA(i-16:0/PGE2); PA(i-16:0/PGF1alpha); PA(i-16:0/PGF2alpha); PA(i-16:0/PGJ2); PA(i-16:0/TXB2); PA(i-17:0/18:1(12Z)-2OH(9,10)); PA(i-17:0/18:1(12Z)-O(9S,10R)); PA(i-17:0/18:1(9Z)-O(12,13)); PA(i-17:0/18:2(10E,12Z)+=O(9)); PA(i-17:0/18:2(9Z,11E)+=O(13)); PA(i-17:0/18:3(10,12,15)-OH(9)); PA(i-17:0/18:3(9,11,15)-OH(13)); PA(i-17:0/20:3(5Z,11Z,14Z)-O(8,9)); PA(i-17:0/20:3(5Z,8Z,11Z)-O(14R,15S)); PA(i-17:0/20:3(5Z,8Z,14Z)-O(11S,12R)); PA(i-17:0/20:3(6,8,11)-OH(5)); PA(i-17:0/20:3(8Z,11Z,14Z)-2OH(5,6)); PA(i-17:0/20:3(8Z,11Z,14Z)-O(5,6)); PA(i-17:0/20:4(5E,8Z,12Z,14Z)-OH(11R)); PA(i-17:0/20:4(5Z,7E,11Z,14Z)-OH(9)); PA(i-17:0/20:4(5Z,8Z,10E,14Z)-OH(12S)); PA(i-17:0/20:4(5Z,8Z,11Z,13E)+=O(15)); PA(i-17:0/20:4(5Z,8Z,11Z,13E)-OH(15S)); PA(i-17:0/20:4(5Z,8Z,11Z,14Z)-OH(16R)); PA(i-17:0/20:4(5Z,8Z,11Z,14Z)-OH(17)); PA(i-17:0/20:4(5Z,8Z,11Z,14Z)-OH(18R)); PA(i-17:0/20:4(5Z,8Z,11Z,14Z)-OH(19S)); PA(i-17:0/20:4(5Z,8Z,11Z,14Z)-OH(20)); PA(i-17:0/20:4(6E,8Z,11Z,13E)-2OH(5S,15S)); PA(i-17:0/20:4(6E,8Z,11Z,14Z)+=O(5)); PA(i-17:0/20:4(6E,8Z,11Z,14Z)-OH(5S)); PA(i-17:0/20:4(6Z,8E,10E,14Z)-2OH(5S,12R)); PA(i-17:0/20:4(7E,9E,11Z,13E)-3OH(5S,6R,15S)); PA(i-17:0/20:4(8Z,11Z,14Z,17Z)-2OH(5S,6R)); PA(i-17:0/20:5(5Z,8Z,10E,14Z,17Z)-OH(12)); PA(i-17:0/20:5(5Z,8Z,11Z,14Z,16E)-OH(18)); PA(i-17:0/20:5(5Z,8Z,11Z,14Z,16E)-OH(18R)); PA(i-17:0/20:5(6E,8Z,11Z,14Z,17Z)-OH(5)); PA(i-17:0/20:5(7Z,9Z,11E,13E,17Z)-3OH(5,6,15)); PA(i-17:0/22:5(4Z,7Z,10Z,13Z,19Z)-O(16,17)); PA(i-17:0/22:6(4Z,7Z,10Z,12E,16Z,19Z)-OH(14)); PA(i-17:0/22:6(4Z,7Z,10Z,13E,15E,19Z)-OH(17)); PA(i-17:0/22:6(4Z,7Z,11E,13Z,15E,19Z)-2OH(10S,17)); PA(i-17:0/22:6(5Z,7Z,10Z,13Z,16Z,19Z)-OH(4)); PA(i-17:0/22:6(5Z,8E,10Z,13Z,15E,19Z)-2OH(7S, 17S)); PA(i-17:0/5-iso PGF2VI); PA(i-17:0/6 keto-PGF1alpha); PA(i-17:0/LTE4); PA(i-17:0/PGD1); PA(i-17:0/PGD2); PA(i-17:0/PGE1); PA(i-17:0/PGE2); PA(i-17:0/PGF1alpha); PA(i-17:0/PGF2alpha); PA(i-17:0/PGJ2); PA(i-17:0/TXB2); PA(i-18:0/18:1(12Z)-2OH(9,10)); PA(i-18:0/18:1(12Z)-O(9S,10R)); PA(i-18:0/18:1(9Z)-O(12,13)); PA(i-18:0/18:2(10E,12Z)+=O(9)); PA(i-18:0/18:2(9Z,11E)+=O(13)); PA(i-18:0/18:3(10,12,15)-OH(9)); PA(i-18:0/18:3(9,11,15)-OH(13)); PA(i-18:0/20:3(5Z,11Z,14Z)-O(8,9)); PA(i-18:0/20:3(5Z,8Z,11Z)-O(14R,15S)); PA(i-18:0/20:3(5Z,8Z,14Z)-O(11S,12R)); PA(i-18:0/20:3(6,8,11)-OH(5)); PA(i-18:0/20:3(8Z,11Z,14Z)-2OH(5,6)); PA(i-18:0/20:3(8Z,11Z,14Z)-O(5,6)); PA(i-18:0/20:4(5E,8Z,12Z,14Z)-OH(11R)); PA(i-18:0/20:4(5Z,7E,11Z,14Z)-OH(9)); PA(i-18:0/20:4(5Z,8Z,10E,14Z)-OH(12S)); PA(i-18:0/20:4(5Z,8Z,11Z,13E)+=O(15)); PA(i-18:0/20:4(5Z,8Z,11Z,13E)-OH(15S)); PA(i-18:0/20:4(5Z,8Z,11Z,14Z)-OH(16R)); PA(i-18:0/20:4(5Z,8Z,11Z,14Z)-OH(17)); PA(i-18:0/20:4(5Z,8Z,11Z,14Z)-OH(18R)); PA(i-18:0/20:4(5Z,8Z,11Z,14Z)-OH(19S)); PA(i-18:0/20:4(5Z,8Z,11Z,14Z)-OH(20)); PA(i-18:0/20:4(6E,8Z,11Z,13E)-2OH(5S,15S)); PA(i-18:0/20:4(6E,8Z,11Z,14Z)+=O(5)); PA(i-18:0/20:4(6E,8Z,11Z,14Z)-OH(5S)); PA(i-18:0/20:4(6Z,8E,10E,14Z)-2OH(5S,12R)); PA(i-18:0/20:4(7E,9E,11Z,13E)-3OH(5S,6R,15S)); PA(i-18:0/20:4(8Z,11Z,14Z,17Z)-2OH(5S,6R)); PA(i-18:0/20:5(5Z,8Z,10E,14Z,17Z)-OH(12)); PA(i-18:0/20:5(5Z,8Z,11Z,14Z,16E)-OH(18)); PA(i-18:0/20:5(5Z,8Z,11Z,14Z,16E)-OH(18R)); PA(i-18:0/20:5(6E,8Z,11Z,14Z,17Z)-OH(5)); PA(i-18:0/20:5(7Z,9Z,11E,13E,17Z)-3OH(5,6,15)); PA(i-18:0/22:5(4Z,7Z,10Z,13Z,19Z)-O(16,17)); PA(i-18:0/22:6(4Z,7Z,10Z,12E,16Z,19Z)-OH(14)); PA(i-18:0/22:6(4Z,7Z,10Z,13E,15E,19Z)-OH(17)); PA(i-18:0/22:6(4Z,7Z,11E,13Z,15E,19Z)-2OH(10S,17)); PA(i-18:0/22:6(4Z,8Z,10Z,13Z,16Z,19Z)-OH(7)); PA(i-18:0/22:6(5Z,7Z,10Z,13Z,16Z,19Z)-OH(4)); PA(i-18:0/22:6(5Z,8E,10Z,13Z,15E,19Z)-2OH(7S, 17S)); PA(i-18:0/5-iso PGF2VI); PA(i-18:0/6 keto-PGF1alpha); PA(i-18:0/LTE4); PA(i-18:0/PGD1); PA(i-18:0/PGD2); PA(i-18:0/PGE1); PA(i-18:0/PGE2); PA(i-18:0/PGF1alpha); PA(i-18:0/PGF2alpha); PA(i-18:0/PGJ2); PA(i-18:0/TXB2); PA(i-19:0/18:1(12Z)-2OH(9,10)); PA(i-19:0/18:1(12Z)-O(9S,10R)); PA(i-19:0/18:1(9Z)-O(12,13)); PA(i-19:0/18:2(10E,12Z)+=O(9)); PA(i-19:0/18:2(9Z,11E)+=O(13)); PA(i-19:0/18:3(10,12,15)-OH(9)); PA(i-19:0/18:3(9,11,15)-OH(13)); PA(i-19:0/20:0); PA(i-19:0/20:3(5Z,11Z,14Z)-O(8,9)); PA(i-19:0/20:3(5Z,8Z,11Z)-O(14R,15S)); PA(i-19:0/20:3(5Z,8Z,14Z)-O(11S,12R)); PA(i-19:0/20:3(6,8,11)-OH(5)); PA(i-19:0/20:3(8Z,11Z,14Z)-2OH(5,6)); PA(i-19:0/20:3(8Z,11Z,14Z)-O(5,6)); PA(i-19:0/20:4(5E,8Z,12Z,14Z)-OH(11R)); PA(i-19:0/20:4(5Z,7E,11Z,14Z)-OH(9)); PA(i-19:0/20:4(5Z,8Z,10E,14Z)-OH(12S)); PA(i-19:0/20:4(5Z,8Z,11Z,13E)+=O(15)); PA(i-19:0/20:4(5Z,8Z,11Z,13E)-OH(15S)); PA(i-19:0/20:4(5Z,8Z,11Z,14Z)-OH(16R)); PA(i-19:0/20:4(5Z,8Z,11Z,14Z)-OH(17)); PA(i-19:0/20:4(5Z,8Z,11Z,14Z)-OH(18R)); PA(i-19:0/20:4(5Z,8Z,11Z,14Z)-OH(19S)); PA(i-19:0/20:4(5Z,8Z,11Z,14Z)-OH(20)); PA(i-19:0/20:4(6E,8Z,11Z,13E)-2OH(5S,15S)); PA(i-19:0/20:4(6E,8Z,11Z,14Z)+=O(5)); PA(i-19:0/20:4(6E,8Z,11Z,14Z)-OH(5S)); PA(i-19:0/20:4(6Z,8E,10E,14Z)-2OH(5S,12R)); PA(i-19:0/20:4(7E,9E,11Z,13E)-3OH(5S,6R,15S)); PA(i-19:0/20:4(8Z,11Z,14Z,17Z)-2OH(5S,6R)); PA(i-19:0/20:5(5Z,8Z,10E,14Z,17Z)-OH(12)); PA(i-19:0/20:5(5Z,8Z,11Z,14Z,16E)-OH(18)); PA(i-19:0/20:5(5Z,8Z,11Z,14Z,16E)-OH(18R)); PA(i-19:0/20:5(6E,8Z,11Z,14Z,17Z)-OH(5)); PA(i-19:0/20:5(7Z,9Z,11E,13E,17Z)-3OH(5,6,15)); PA(i-19:0/21:0); PA(i-19:0/22:0); PA(i-19:0/22:5(4Z,7Z,10Z,13Z,19Z)-O(16,17)); PA(i-19:0/22:6(4Z,7Z,10Z,12E,16Z,19Z)-OH(14)); PA(i-19:0/22:6(4Z,7Z,10Z,13E,15E,19Z)-OH(17)); PA(i-19:0/22:6(4Z,7Z,11E,13Z,15E,19Z)-2OH(10S,17)); PA(i-19:0/22:6(4Z,8Z,10Z,13Z,16Z,19Z)-OH(7)); PA(i-19:0/22:6(5Z,7Z,10Z,13Z,16Z,19Z)-OH(4)); PA(i-19:0/22:6(5Z,8E,10Z,13Z,15E,19Z)-2OH(7S, 17S)); PA(i-19:0/5-iso PGF2VI); PA(i-19:0/6 keto-PGF1alpha); PA(i-19:0/a-21:0); PA(i-19:0/a-25:0); PA(i-19:0/i-19:0); PA(i-19:0/i-20:0); PA(i-19:0/i-21:0); PA(i-19:0/i-22:0); PA(i-19:0/i-24:0); PA(i-19:0/LTE4); PA(i-19:0/PGD1); PA(i-19:0/PGD2); PA(i-19:0/PGE1); PA(i-19:0/PGE2); PA(i-19:0/PGF1alpha); PA(i-19:0/PGF2alpha); PA(i-19:0/PGJ2); PA(i-19:0/TXB2); PA(i-20:0/10:0); PA(i-20:0/12:0); PA(i-20:0/13:0); PA(i-20:0/14:0); PA(i-20:0/15:0); PA(i-20:0/16:0); PA(i-20:0/17:0); PA(i-20:0/18:0); PA(i-20:0/18:1(12Z)-2OH(9,10)); PA(i-20:0/18:1(12Z)-O(9S,10R)); PA(i-20:0/18:1(9Z)-O(12,13)); PA(i-20:0/18:2(10E,12Z)+=O(9)); PA(i-20:0/18:2(9Z,11E)+=O(13)); PA(i-20:0/18:3(10,12,15)-OH(9)); PA(i-20:0/18:3(9,11,15)-OH(13)); PA(i-20:0/19:0); PA(i-20:0/20:0); PA(i-20:0/20:3(5Z,11Z,14Z)-O(8,9)); PA(i-20:0/20:3(5Z,8Z,11Z)-O(14R,15S)); PA(i-20:0/20:3(5Z,8Z,14Z)-O(11S,12R)); PA(i-20:0/20:3(6,8,11)-OH(5)); PA(i-20:0/20:3(8Z,11Z,14Z)-2OH(5,6)); PA(i-20:0/20:3(8Z,11Z,14Z)-O(5,6)); PA(i-20:0/20:4(5E,8Z,12Z,14Z)-OH(11R)); PA(i-20:0/20:4(5Z,7E,11Z,14Z)-OH(9)); PA(i-20:0/20:4(5Z,8Z,10E,14Z)-OH(12S)); PA(i-20:0/20:4(5Z,8Z,11Z,13E)+=O(15)); PA(i-20:0/20:4(5Z,8Z,11Z,13E)-OH(15S)); PA(i-20:0/20:4(5Z,8Z,11Z,14Z)-OH(16R)); PA(i-20:0/20:4(5Z,8Z,11Z,14Z)-OH(17)); PA(i-20:0/20:4(5Z,8Z,11Z,14Z)-OH(18R)); PA(i-20:0/20:4(5Z,8Z,11Z,14Z)-OH(19S)); PA(i-20:0/20:4(5Z,8Z,11Z,14Z)-OH(20)); PA(i-20:0/20:4(6E,8Z,11Z,13E)-2OH(5S,15S)); PA(i-20:0/20:4(6E,8Z,11Z,14Z)+=O(5)); PA(i-20:0/20:4(6E,8Z,11Z,14Z)-OH(5S)); PA(i-20:0/20:4(6Z,8E,10E,14Z)-2OH(5S,12R)); PA(i-20:0/20:4(7E,9E,11Z,13E)-3OH(5S,6R,15S)); PA(i-20:0/20:4(8Z,11Z,14Z,17Z)-2OH(5S,6R)); PA(i-20:0/20:5(5Z,8Z,10E,14Z,17Z)-OH(12)); PA(i-20:0/20:5(5Z,8Z,11Z,14Z,16E)-OH(18)); PA(i-20:0/20:5(5Z,8Z,11Z,14Z,16E)-OH(18R)); PA(i-20:0/20:5(6E,8Z,11Z,14Z,17Z)-OH(5)); PA(i-20:0/20:5(7Z,9Z,11E,13E,17Z)-3OH(5,6,15)); PA(i-20:0/21:0); PA(i-20:0/22:0); PA(i-20:0/22:5(4Z,7Z,10Z,13Z,19Z)-O(16,17)); PA(i-20:0/22:6(4Z,7Z,10Z,12E,16Z,19Z)-OH(14)); PA(i-20:0/22:6(4Z,7Z,10Z,13E,15E,19Z)-OH(17)); PA(i-20:0/22:6(4Z,7Z,11E,13Z,15E,19Z)-2OH(10S,17)); PA(i-20:0/22:6(4Z,8Z,10Z,13Z,16Z,19Z)-OH(7)); PA(i-20:0/22:6(5Z,7Z,10Z,13Z,16Z,19Z)-OH(4)); PA(i-20:0/22:6(5Z,8E,10Z,13Z,15E,19Z)-2OH(7S, 17S)); PA(i-20:0/5-iso PGF2VI); PA(i-20:0/6 keto-PGF1alpha); PA(i-20:0/8:0); PA(i-20:0/a-13:0); PA(i-20:0/a-15:0); PA(i-20:0/a-17:0); PA(i-20:0/a-21:0); PA(i-20:0/a-25:0); PA(i-20:0/i-12:0); PA(i-20:0/i-13:0); PA(i-20:0/i-14:0); PA(i-20:0/i-15:0); PA(i-20:0/i-16:0); PA(i-20:0/i-17:0); PA(i-20:0/i-18:0); PA(i-20:0/i-19:0); PA(i-20:0/i-20:0); PA(i-20:0/i-21:0); PA(i-20:0/i-22:0); PA(i-20:0/i-24:0); PA(i-20:0/LTE4); PA(i-20:0/PGD1); PA(i-20:0/PGD2); PA(i-20:0/PGE1); PA(i-20:0/PGE2); PA(i-20:0/PGF1alpha); PA(i-20:0/PGF2alpha); PA(i-20:0/PGJ2); PA(i-20:0/TXB2); PA(i-21:0/10:0); PA(i-21:0/12:0); PA(i-21:0/13:0); PA(i-21:0/14:0); PA(i-21:0/15:0); PA(i-21:0/16:0); PA(i-21:0/17:0); PA(i-21:0/18:0); PA(i-21:0/18:1(12Z)-2OH(9,10)); PA(i-21:0/18:1(12Z)-O(9S,10R)); PA(i-21:0/18:1(9Z)-O(12,13)); PA(i-21:0/18:2(10E,12Z)+=O(9)); PA(i-21:0/18:2(9Z,11E)+=O(13)); PA(i-21:0/18:3(10,12,15)-OH(9)); PA(i-21:0/18:3(9,11,15)-OH(13)); PA(i-21:0/19:0); PA(i-21:0/20:0); PA(i-21:0/20:3(5Z,11Z,14Z)-O(8,9)); PA(i-21:0/20:3(5Z,8Z,11Z)-O(14R,15S)); PA(i-21:0/20:3(5Z,8Z,14Z)-O(11S,12R)); PA(i-21:0/20:3(6,8,11)-OH(5)); PA(i-21:0/20:3(8Z,11Z,14Z)-2OH(5,6)); PA(i-21:0/20:3(8Z,11Z,14Z)-O(5,6)); PA(i-21:0/20:4(5E,8Z,12Z,14Z)-OH(11R)); PA(i-21:0/20:4(5Z,7E,11Z,14Z)-OH(9)); PA(i-21:0/20:4(5Z,8Z,10E,14Z)-OH(12S)); PA(i-21:0/20:4(5Z,8Z,11Z,13E)+=O(15)); PA(i-21:0/20:4(5Z,8Z,11Z,13E)-OH(15S)); PA(i-21:0/20:4(5Z,8Z,11Z,14Z)-OH(16R)); PA(i-21:0/20:4(5Z,8Z,11Z,14Z)-OH(17)); PA(i-21:0/20:4(5Z,8Z,11Z,14Z)-OH(18R)); PA(i-21:0/20:4(5Z,8Z,11Z,14Z)-OH(19S)); PA(i-21:0/20:4(5Z,8Z,11Z,14Z)-OH(20)); PA(i-21:0/20:4(6E,8Z,11Z,13E)-2OH(5S,15S)); PA(i-21:0/20:4(6E,8Z,11Z,14Z)+=O(5)); PA(i-21:0/20:4(6E,8Z,11Z,14Z)-OH(5S)); PA(i-21:0/20:4(6Z,8E,10E,14Z)-2OH(5S,12R)); PA(i-21:0/20:4(7E,9E,11Z,13E)-3OH(5S,6R,15S)); PA(i-21:0/20:4(8Z,11Z,14Z,17Z)-2OH(5S,6R)); PA(i-21:0/20:5(5Z,8Z,10E,14Z,17Z)-OH(12)); PA(i-21:0/20:5(5Z,8Z,11Z,14Z,16E)-OH(18)); PA(i-21:0/20:5(5Z,8Z,11Z,14Z,16E)-OH(18R)); PA(i-21:0/20:5(6E,8Z,11Z,14Z,17Z)-OH(5)); PA(i-21:0/20:5(7Z,9Z,11E,13E,17Z)-3OH(5,6,15)); PA(i-21:0/21:0); PA(i-21:0/22:0); PA(i-21:0/22:5(4Z,7Z,10Z,13Z,19Z)-O(16,17)); PA(i-21:0/22:6(4Z,7Z,10Z,12E,16Z,19Z)-OH(14)); PA(i-21:0/22:6(4Z,7Z,10Z,13E,15E,19Z)-OH(17)); PA(i-21:0/22:6(4Z,7Z,11E,13Z,15E,19Z)-2OH(10S,17)); PA(i-21:0/22:6(4Z,8Z,10Z,13Z,16Z,19Z)-OH(7)); PA(i-21:0/22:6(5Z,7Z,10Z,13Z,16Z,19Z)-OH(4)); PA(i-21:0/22:6(5Z,8E,10Z,13Z,15E,19Z)-2OH(7S, 17S)); PA(i-21:0/5-iso PGF2VI); PA(i-21:0/6 keto-PGF1alpha)

## Pathways
3',5'-cyclic AMP degradation; Adenine phosphoribosyltransferase deficiency (APRT) (SMP00535); Adenosine Deaminase Deficiency (SMP00144); Adenylosuccinate Lyase Deficiency (SMP00167); AICA-Ribosiduria (SMP00168); Azathioprine Action Pathway (SMP00427); Cilostazol Action Pathway (SMP00263); Dipyridamole (Antiplatelet) Action Pathway (SMP00264); Gout or Kelley-Seegmiller Syndrome (SMP00365); Lesch-Nyhan Syndrome (LNS) (SMP00364); Mercaptopurine Action Pathway (SMP00428); Mitochondrial DNA depletion syndrome (SMP00536); Molybdenum Cofactor Deficiency (SMP00203); Morphine addiction (map05032); Myoadenylate deaminase deficiency (SMP00537); Purine metabolism (map00230); Purine metabolism (map00230); Purine Nucleoside Phosphorylase Deficiency (SMP00210); Thioguanine Action Pathway (SMP00430); Xanthine Dehydrogenase Deficiency (Xanthinuria) (SMP00220); Xanthinuria type I (SMP00512); Xanthinuria type II (SMP00513)

## Gene Ontology
Biological process: signal transduction; smooth muscle contraction; establishment of endothelial barrier; cAMP catabolic process
Cellular component: microtubule organizing center; membrane; cytosol
Function: phosphoric diester hydrolase activity; cyclic-nucleotide phosphodiesterase activity; 3',5'-cyclic-nucleotide phosphodiesterase activity; phosphoric ester hydrolase activity; hydrolase activity; hydrolase activity, acting on ester bonds; catalytic activity
Molecular function: 3',5'-cyclic-AMP phosphodiesterase activity; cAMP binding; metal ion binding; drug binding
Process: biological regulation; regulation of biological process; regulation of cellular process; signal transduction

## References
PMID 15489334, PMID 18669648, PMID 18691976, PMID 17081983, PMID 17924679, PMID 18088087, PMID 16964243, PMID 15260978, PMID 8413254, PMID 15003452, PMID 15576036, PMID 15685167, PMID 17727341, PMID 8797812, PMID 8125310, PMID 9371713, PMID 10913353, PMID 12834813, PMID 14517540, PMID 12193273, PMID 14500724, PMID 15131123, PMID 17006457, PMID 12387865, PMID 14609333, PMID 12842049, PMID 14668322, PMID 16539372, PMID 17900862, PMID 17582435